# Cardiolipin Biosynthesis CL(a-13:0/a-25:0/i-12:0/a-25:0)[rac] (SMP0425681)

Organism: Mus musculus
Category: Metabolite Pathway / Metabolic

## Description
Cardiolipin (CL) is an important component of the inner mitochondrial membrane where it constitutes about 20% of the total lipid composition. It is essential for the optimal function of numerous enzymes that are involved in mitochondrial energy metabolism (Wikipedia). Cardiolipin biosynthesis occurs mainly in the mitochondria, but there also exists an alternative synthesis route for CDP-diacylglycerol that takes place in the endoplasmic reticulum. This second route may supplement this pathway. All membrane-localized enzymes are coloured dark green in the image. First, dihydroxyacetone phosphate (or glycerone phosphate) from glycolysis is used by the cytosolic enzyme glycerol-3-phosphate dehydrogenase [NAD(+)] to synthesize sn-glycerol 3-phosphate. Second, the mitochondrial outer membrane enzyme glycerol-3-phosphate acyltransferase esterifies an acyl-group to the sn-1 position of sn-glycerol 3-phosphate to form 1-acyl-sn-glycerol 3-phosphate (lysophosphatidic acid or LPA). Third, the enzyme 1-acyl-sn-glycerol-3-phosphate acyltransferase converts LPA into phosphatidic acid (PA or 1,2-diacyl-sn-glycerol 3-phosphate) by esterifying an acyl-group to the sn-2 position of the glycerol backbone. PA is then transferred to the inner mitochondrial membrane to continue cardiolipin synthesis. Fourth, magnesium-dependent phosphatidate cytidylyltransferase catalyzes the conversion of PA into CDP-diacylglycerol. Fifth, CDP-diacylglycerol--glycerol-3-phosphate 3-phosphatidyltransferase synthesizes phosphatidylglycerophosphate (PGP). Sixth, phosphatidylglycerophosphatase and protein-tyrosine phosphatase dephosphorylates PGP to form phosphatidylglycerol (PG). Last, cardiolipin synthase catalyzes the synthesis of cardiolipin by transferring a phosphatidyl group from a second CDP-diacylglycerol to PG. It requires a divalent metal cation cofactor.

## Proteins
Glycerol-3-phosphate dehydrogenase [NAD(+)], cytoplasmic (Gpd1, P13707); Glycerol-3-phosphate dehydrogenase [NAD(+)], cytoplasmic (Gpd1, Q5DTS5); 1-Acyl-sn-glycerol-3-phosphate acyltransferase epsilon (Agpat5, Q9D1E8); 1-acyl-sn-glycerol-3-phosphate acyltransferase epsilon (Agpat5, Q8CGN6); Phosphatidate cytidylyltransferase 2 (Cds2, Q99L43); Phosphatidate cytidylyltransferase 2 (Cds2, Q6NSU1); CDP-diacylglycerol--glycerol-3-phosphate 3-phosphatidyltransferase, mitochondrial (Pgs1, Q8BHF7); CDP-diacylglycerol--glycerol-3-phosphate 3-phosphatidyltransferase, mitochondrial (Pgs1, Q8R4R7); Phosphatidylglycerophosphatase and protein-tyrosine phosphatase 1 (Ptpmt1, Q66GT5); Phosphatidylglycerophosphatase and protein-tyrosine phosphatase 1 (Ptpmt1, Q9D622); Glycerol-3-phosphate acyltransferase; Cardiolipin synthase

## Genes in the diagram
Gpam, Crls1

## Metabolites
Anteisopentacosanoyl-CoA; Anteisotridecanoyl-CoA; CDP-DG(a-13:0/a-25:0); CDP-DG(i-12:0/a-25:0); Coenzyme A; Cytidine monophosphate; Cytidine triphosphate; Dihydroxyacetone phosphate; Glycerol 3-phosphate; Hydrogen Ion; LysoPA(a-13:0/0:0); NAD; NADH; PA(a-13:0/a-25:0); PG(16:0/16:0); PGP(a-13:0/a-25:0); Phosphate; Pyrophosphate; Water

## Reactions among these elements
1. Dihydroxyacetone phosphate + NADH => Glycerol 3-phosphate + NAD; catalysed by Glycerol-3-phosphate dehydrogenase [NAD(+)], cytoplasmic (Gpd1)
2. Anteisotridecanoyl-CoA + Glycerol 3-phosphate => Coenzyme A + LysoPA(a-13:0/0:0); catalysed by Glycerol-3-phosphate acyltransferase
3. LysoPA(a-13:0/0:0) + Anteisopentacosanoyl-CoA => PA(a-13:0/a-25:0) + Coenzyme A; catalysed by 1-Acyl-sn-glycerol-3-phosphate acyltransferase epsilon
4. Cytidine triphosphate + PA(a-13:0/a-25:0) => Pyrophosphate + CDP-DG(a-13:0/a-25:0); catalysed by Phosphatidate cytidylyltransferase 2
5. CDP-DG(a-13:0/a-25:0) + Glycerol 3-phosphate => PGP(a-13:0/a-25:0) + Cytidine monophosphate; catalysed by CDP-diacylglycerol--glycerol-3-phosphate 3-phosphatidyltransferase, mitochondrial

## References
PMID 3027100, PMID 3755721, PMID 3015943, PMID 1721057, PMID 16682971, PMID 16141072